S59_minglc_871_04-11-2021 (andreas-wagner-uzh/community-assembly-2022): Amino sugar and nucleotide sugar metabolism
Organism: an organism or community that the file does not name
5 reactions.
The model file names no subsystems; reactions are grouped by the subsystem or pathway that their identifiers have in BiGG, VMH, KEGG or MetaCyc, so a group may be only a fragment of its pathway.

- Acetyl-CoA + gam1p -> CoA + 2-acetamido-2-deoxy-1-O-phosphonato-alpha-D-glucopyranose in the cytosol. Acetyl-CoA:D-glucosamine-1-phosphate N-acetyltransferase, no gene assigned.
- Phosphate + N-Acetylneuraminate 9-phosphate <-> H2O + Phosphoenolpyruvate + acmanap in the cytosol. N-Acetylneuraminate 9-phosphate pyruvate-lyase, no gene assigned.
- H2O + gam6p -> NH3 + D-fructose-6-phosphate in the cytosol. D-Glucosamine-6-phosphate ketol-isomerase(deaminating), no gene assigned.
- UDP-4-oxo-6-deoxy-D-glucose -> UDP-4-keto-rhamnose in the cytosol. UDP-4-dehydro-6-deoxy-glucose 3,5-epimerase, no gene assigned.
- NADH + H+ + uaccg -> NAD + uamr in the cytosol. UDP-N-acetylmuramate:NADP+ oxidoreductase, no gene assigned.